Cardiolipin Biosynthesis CL(a-13:0/i-16:0/i-14:0/18:2(9Z,11Z))[rac] (SMP0440002)

Organism: Homo sapiens
Category: Metabolite Pathway / Metabolic

Summary:
Cardiolipin (CL) is an important component of the inner mitochondrial membrane where it constitutes about 20% of the total lipid composition. It is essential for the optimal function of numerous enzymes that are involved in mitochondrial energy metabolism (Wikipedia). Cardiolipin biosynthesis occurs mainly in the mitochondria, but there also exists an alternative synthesis route for CDP-diacylglycerol that takes place in the endoplasmic reticulum. This second route may supplement this pathway. All membrane-localized enzymes are coloured dark green in the image. First, dihydroxyacetone phosphate (or glycerone phosphate) from glycolysis is used by the cytosolic enzyme glycerol-3-phosphate dehydrogenase [NAD(+)] to synthesize sn-glycerol 3-phosphate. Second, the mitochondrial outer membrane enzyme glycerol-3-phosphate acyltransferase esterifies an acyl-group to the sn-1 position of sn-glycerol 3-phosphate to form 1-acyl-sn-glycerol 3-phosphate (lysophosphatidic acid or LPA). Third, the enzyme 1-acyl-sn-glycerol-3-phosphate acyltransferase converts LPA into phosphatidic acid (PA or 1,2-diacyl-sn-glycerol 3-phosphate) by esterifying an acyl-group to the sn-2 position of the glycerol backbone. PA is then transferred to the inner mitochondrial membrane to continue cardiolipin synthesis. Fourth, magnesium-dependent phosphatidate cytidylyltransferase catalyzes the conversion of PA into CDP-diacylglycerol. Fifth, CDP-diacylglycerol--glycerol-3-phosphate 3-phosphatidyltransferase synthesizes phosphatidylglycerophosphate (PGP). Sixth, phosphatidylglycerophosphatase and protein-tyrosine phosphatase dephosphorylates PGP to form phosphatidylglycerol (PG). Last, cardiolipin synthase catalyzes the synthesis of cardiolipin by transferring a phosphatidyl group from a second CDP-diacylglycerol to PG. It requires a divalent metal cation cofactor.

References:
PMID 16678169, PMID 21173190, PMID 22409430, PMID 16460752, PMID 24549054, PMID 7772607, PMID 14702039, PMID 17974005